Arnold2014_fum2_Cntl_Loopless_100140 (HAHerrmann/FluxSamplingCol0Fum2): histidine synthesis
Organism: Arabidopsis thaliana
10 reactions and 11 genes.

1. ATP PR-transferase (ATPPRT_h), EC 2.4.2.17
   5-Phosphoribosyl 1-pyrophosphate + Adenosine triphosphate -> 5-Phosphoribosyl-ATP + H+, proton + Diphosphate, Pyrophosphate  (chloroplast)
   Genes: ATP-PRT1 [AT1G58080] or ATP-PRT2 [AT1G09795] Closed in the default model.

2. Pr-ATP diphosphatase (PrATPDP_h), EC 3.6.1.31
   5-Phosphoribosyl-ATP + H2O, water -> 2 H+, proton + Diphosphate, Pyrophosphate + 5-Phosphoribosyl-AMP  (chloroplast)
   Genes: AT-IE [AT1G31860] Closed in the default model.

3. Pr-AMP cyclohydrolase (PrAMPCy_h), EC 3.5.4.19
   5-Phosphoribosyl-AMP + H2O, water -> 1-(5-Phosphoribosyl)-5-[(5-phosphoribosylamino)methylideneamino]imidazole-4-carboxamide  (chloroplast)
   Genes: AT-IE [AT1G31860] Closed in the default model.

4. P-AICAR-P isomerase (PAICARPI_h), EC 5.3.1.16
   1-(5-Phosphoribosyl)-5-[(5-phosphoribosylamino)methylideneamino]imidazole-4-carboxamide -> 5-[(5-phospho-1-deoxyribulos-1-ylamino)methylideneamino]-1-(5-phosphoribosyl)imidazole-4-carboxamide  (chloroplast)
   Genes: APG10 [AT2G36230] Closed in the default model.

5. ImGP synthase (IGPS_h), EC 2.4.2.-, 4.1.3.-
   5-[(5-phospho-1-deoxyribulos-1-ylamino)methylideneamino]-1-(5-phosphoribosyl)imidazole-4-carboxamide + Glutamine -> Erythro-1-imidazol-4-glycerol 3-phosphate + Glutamate + 5-Amino-1-(5-Phospho-D-ribosyl)imidazole-4-carboxamide  (chloroplast)
   Genes: AT-HF [AT4G26900] Closed in the default model.

6. ImGP dehydratase (IGPDA_h), EC 4.2.1.19
   Erythro-1-imidazol-4-glycerol 3-phosphate -> H2O, water + Imidazole acetol-phosphate  (chloroplast)
   Genes: IGPD [AT3G22425] or HISN5B [AT4G14910] Closed in the default model.

7. Hisol-P phosphatase (HisolPP_h), EC 3.1.3.15
   Histidinol phosphate + H2O, water -> Histidinol + Orthophosphate  (chloroplast)
   Genes: IMPL2 [AT4G39120] Closed in the default model.

8. Hisol-P dehydrogenase (HisolPDH_h), EC 1.1.1.23
   Nicotinamide adenine dinucleotide + Histidinol -> 2 H+, proton + Histidinal + Nicotinamide adenine dinucleotide - reduced  (chloroplast)
   Genes: HDH [AT5G63890] Closed in the default model.

9. Hisal-P dehydrogenase (HisalPDH_h), EC 1.1.1.23
   Histidinal + H2O, water + Nicotinamide adenine dinucleotide -> Nicotinamide adenine dinucleotide - reduced + H+, proton + Histidine  (chloroplast)
   Genes: HDH [AT5G63890] Closed in the default model.

10. Hisol-P transaminase (HisolPTA_h), EC 2.6.1.9
   Imidazole acetol-phosphate + Glutamate -> alpha-Ketoglutarate, 2-Oxoglutarate + Histidinol phosphate  (chloroplast)
   Genes: HPA1 [AT5G10330] or HISN6B [AT1G71920] Closed in the default model.

Genes: ATP-PRT1, ATP-PRT2, AT-IE, APG10, AT-HF, IGPD, HISN5B, HPA1, HISN6B, IMPL2, HDH